modelSCE_COL (edkerk/pcSecYeastSpecies): Transport (part 40 of 50)
Organism: Saccharomyces cerevisiae S288C
9744 reactions and 290 genes.
The model file names no subsystems; reactions are grouped by the subsystem or pathway that their identifiers have in BiGG, VMH, KEGG or MetaCyc, so a group may be only a fragment of its pathway.

reaction | equation | compartment | EC | gene rule | PMID
YPL092W_ERADL_sec_Sbh1p_Sss1p_Ssh1p_Cdc48p_Ubx2p_Ufd1p_Npl4p_complex: YPL092W_Survaliancecplx formation of misfoled protein_Yos9p_Hrd1p_Hrd3p | 8 Ubiquitin_for_Transfer [cytoplasm] + YPL092W_misf_G5 [endoplasmic reticulum] → 8 Ubiquitin [cytoplasm] + YPL092W_misf_G6 [cytoplasm] | several | - | - | -
YPL092W_COPII_ERGL_sec_Sec13p_Sec31p_Sec16p_Sed4p_Sec5p_Sec17p_complex: YPL092W_COPII_common_ERGLA_Sec12p_Sar1p_Sec23p_Sec24p_Erv29p COPII formation | YPL092W_COP_coated [endoplasmic reticulum] → YPL092W_COP_coated [cytoplasm] | several | - | - | -
YPL092W_COPII_ERGL_sec_Ypt1p_Uso1p_bug1p_Bet3p_Bet5p_Trs20p_Trs23p_Trs31p_Trs33p_complex: YPL092W_COPII_common_ERGLA_Ypt1p_Uso1p_bug1p_Bet3p_Bet5p_Trs20p_Trs23p_Trs31p_Trs33p COPII fusion | H2O [cytoplasm] + GTP [cytoplasm] + YPL092W_COP_coated [cytoplasm] → H+ [cytoplasm] + phosphate [cytoplasm] + GDP [cytoplasm] + YPL092W [Golgi] | several | - | - | -
YPL092W_LDSV_sec_Arf1p_Sec3p_Sec5p_Sec6p_Sec8p_Sec10p_Sec15p_Exo70p_Exo84p_Sec4p_Chc1p_Clc1p_complex: YPL092W mature LDSV Arf1p Sec3p Sec5p Sec6p Sec8p Sec10p Sec15p Exo70p Exo84p Sec4p Chc1p Clc1p | H2O [cytoplasm] + GTP [cytoplasm] + YPL092W_mature [Golgi] → H+ [cytoplasm] + phosphate [cytoplasm] + GDP [cytoplasm] + YPL092W_folding [cell envelope] | several | - | - | -
r_1267_complex_formation | YPL092W_folding [cell envelope] → r_1267_complex [cytoplasm] | several | - | - | -
YPL096C_A_co_translation_TC_sec_SPC_complex: YPL096C_A Signal peptidase | H2O [cytoplasm] + YPL096C_A_translocate_3 [cytoplasm] → YPL096C_A [endoplasmic reticulum] + YPL096C_A_sp [endoplasmic reticulum] | several | - | - | -
YPL096C_A_export_sp_to_c: YPL096C_A_export sp to cytosol | YPL096C_A_sp [endoplasmic reticulum] → YPL096C_A_sp [cytoplasm] | several | - | - | -
YPL096C_A_ERADM_sec_Sbh1p_Sss1p_Ssh1p_Cdc48p_Ubx2p_Ufd1p_Npl4p_complex | 8 Ubiquitin_for_Transfer [cytoplasm] + YPL096C_A_misf_G5 [endoplasmic reticulum] → 8 Ubiquitin [cytoplasm] + YPL096C_A_misf_G6 [cytoplasm] | several | - | - | -
YPL096C_A_COPII_ERGL_sec_Sec13p_Sec31p_Sec16p_Sed4p_Sec5p_Sec17p_complex: YPL096C_A_COPII_common_ERGLA_Sec12p_Sar1p_Sec23p_Sec24p_Erv29p COPII formation | YPL096C_A_COP_coated [endoplasmic reticulum] → YPL096C_A_COP_coated [cytoplasm] | several | - | - | -
YPL096C_A_COPII_ERGL_sec_Ypt1p_Uso1p_bug1p_Bet3p_Bet5p_Trs20p_Trs23p_Trs31p_Trs33p_complex: YPL096C_A_COPII_common_ERGLA_Ypt1p_Uso1p_bug1p_Bet3p_Bet5p_Trs20p_Trs23p_Trs31p_Trs33p COPII fusion | H2O [cytoplasm] + GTP [cytoplasm] + YPL096C_A_COP_coated [cytoplasm] → H+ [cytoplasm] + phosphate [cytoplasm] + GDP [cytoplasm] + YPL096C_A [Golgi] | several | - | - | -
YPL096C_A_GLER_COPI_formation_sec_Arf1p_Gea1p_Gea2p_Rer1p_Erd2p_Cop1p_Sec26p_Sec27p_Sec21p_Ret2p_Sec28p_Ret3p_complex: YPL096C A mature GLER COPI formation Arf1p Gea1p Gea2p Rer1p Erd2p Cop1p Sec26p Sec27p Sec21p Ret2p Sec28p Ret3p | 2 H2O [cytoplasm] + 2 GTP [cytoplasm] + YPL096C_A_mature [Golgi] → 2 H+ [cytoplasm] + 2 phosphate [cytoplasm] + 2 GDP [cytoplasm] + YPL096C_A_mature_COPI_G1 [cytoplasm] | several | - | - | -
YPL096C_A_GLER_COPI_uncoating_and_fission_sec_Rer1p_Ret2p_Cop1p_Sec27p_Sec21p_Bet1p_complex: YPL096C A mature GLER COPI uncoating and fission Rer1p Ret2p Cop1p Sec27p Sec21p Bet1p | YPL096C_A_mature_COPI_G1 [cytoplasm] → YPL096C_A_mature [endoplasmic reticulum] | several | - | - | -
YPL096C_A_GLER3_Final_demand: YPL096C_A_mature_GLER3_final demand | YPL096C_A_mature [endoplasmic reticulum] → YPL096C_A_folding [endoplasmic reticulum membrane] | several | - | - | -
YPL097W_importing_m: Importing YPL097W into m | YPL097W_peptide [cytoplasm] → YPL097W_peptide [mitochondrion] | several | - | - | -
YPL097W_subunit_export_m: export YPL097W subunit from m | YPL097W_subunit [mitochondrion] → YPL097W_subunit [cytoplasm] | several | - | - | -
YPL104W_importing_m: Importing YPL104W into m | YPL104W_peptide [cytoplasm] → YPL104W_peptide [mitochondrion] | several | - | - | -
YPL104W_subunit_export_m: export YPL104W subunit from m | YPL104W_subunit [mitochondrion] → YPL104W_subunit [cytoplasm] | several | - | - | -
YPL111W_importing_n: Importing YPL111W into n | YPL111W_peptide [cytoplasm] → YPL111W_peptide [nucleus] | several | - | - | -
YPL111W_subunit_export_n: export YPL111W subunit from n | YPL111W_subunit [nucleus] → YPL111W_subunit [cytoplasm] | several | - | - | -
YPL132W_importing_m: Importing YPL132W into m | YPL132W_peptide [cytoplasm] → YPL132W_peptide [mitochondrion] | several | - | - | -
YPL132W_subunit_export_m: export YPL132W subunit from m | YPL132W_subunit [mitochondrion] → YPL132W_subunit [cytoplasm] | several | - | - | -
YPL134C_importing_m: Importing YPL134C into m | YPL134C_peptide [cytoplasm] → YPL134C_peptide [mitochondrion] | several | - | - | -
YPL134C_subunit_export_m: export YPL134C subunit from m | YPL134C_subunit [mitochondrion] → YPL134C_subunit [cytoplasm] | several | - | - | -
YPL135W_importing_m: Importing YPL135W into m | YPL135W_peptide [cytoplasm] → YPL135W_peptide [mitochondrion] | several | - | - | -
YPL135W_subunit_export_m: export YPL135W subunit from m | YPL135W_subunit [mitochondrion] → YPL135W_subunit [cytoplasm] | several | - | - | -
YPL147W_Post_translation_PSTA_sec_BIP_NEFS_complex | 22 H2O [cytoplasm] + 22 ATP [cytoplasm] + YPL147W_translocate_3 [cytoplasm] → 22 H+ [cytoplasm] + 22 phosphate [cytoplasm] + 22 ADP [cytoplasm] + YPL147W [endoplasmic reticulum] | several | - | - | -
YPL147W_ERADL_sec_Sbh1p_Sss1p_Ssh1p_Cdc48p_Ubx2p_Ufd1p_Npl4p_complex: YPL147W_M9_Survaliancecplx formation of misfoled protein_Yos9p_Hrd1p_Hrd3p | 8 Ubiquitin_for_Transfer [cytoplasm] + YPL147W_M9_misf_G5 [endoplasmic reticulum] → 8 Ubiquitin [cytoplasm] + YPL147W_M9_misf_G6 [cytoplasm] | several | - | - | -
YPL147W_ERAD7A_sec_Dsk2p_Rad23p_Png1p_Uba1p_complex: YPL147W M9 ERAD sec Dsk2p Rad23p Png1p Uba1p complex | YPL147W_M9_misf_G6 [cytoplasm] → 6 N-acetyl-alpha-D-glucosamine 1-phosphate [cytoplasm] + 21 D-mannose [endoplasmic reticulum] + YPL147W_misfolding [cytoplasm] | several | - | - | -
YPL147W_COPII_ERGL_sec_Sec13p_Sec31p_Sec16p_Sed4p_Sec5p_Sec17p_complex: YPL147W_M8_COPII_common_ERGLA_Sec12p_Sar1p_Sec23p_Sec24p_Erv29p COPII formation | YPL147W_M8_COP_coated [endoplasmic reticulum] → YPL147W_M8_COP_coated [cytoplasm] | several | - | - | -
YPL147W_COPII_ERGL_sec_Ypt1p_Uso1p_bug1p_Bet3p_Bet5p_Trs20p_Trs23p_Trs31p_Trs33p_complex: YPL147W_M8_COPII_common_ERGLA_Ypt1p_Uso1p_bug1p_Bet3p_Bet5p_Trs20p_Trs23p_Trs31p_Trs33p COPII fusion | H2O [cytoplasm] + GTP [cytoplasm] + YPL147W_M8_COP_coated [cytoplasm] → H+ [cytoplasm] + phosphate [cytoplasm] + GDP [cytoplasm] + YPL147W_M8 [Golgi] | several | - | - | -
YPL147W_transportFromGolgiToOthercompartment: YPL147W M8 GNG G4 mature transportFromGolgiToOthercompartment | YPL147W_M8_GNG_G4_mature [Golgi] → YPL147W_folding [cytoplasm] | several | - | - | -
YPL148C_importing_m: Importing YPL148C into m | YPL148C_peptide [cytoplasm] → YPL148C_peptide [mitochondrion] | several | - | - | -
YPL148C_subunit_export_m: export YPL148C subunit from m | YPL148C_subunit [mitochondrion] → YPL148C_subunit [cytoplasm] | several | - | - | -
YPL172C_importing_m: Importing YPL172C into m | YPL172C_peptide [cytoplasm] → YPL172C_peptide [mitochondrion] | several | - | - | -
YPL172C_subunit_export_m: export YPL172C subunit from m | YPL172C_subunit [mitochondrion] → YPL172C_subunit [cytoplasm] | several | - | - | -
YPL175W_Post_translation_PSTB_sec_Get1_Get2_complex | YPL175W_translocate_2 [cytoplasm] → YPL175W [endoplasmic reticulum] | several | - | - | -
YPL175W_GPIRII_sec_Bst1p_complex: YPL175W_GPI_removes the acyl chain from the inositol_Bst1p | YPL175W_GPI_G1 [endoplasmic reticulum] → palmitate [endoplasmic reticulum membrane] + YPL175W_GPI_G2 [endoplasmic reticulum] | several | - | - | -
YPL175W_ERADM_sec_Sbh1p_Sss1p_Ssh1p_Cdc48p_Ubx2p_Ufd1p_Npl4p_complex: YPL175W GPI G6 ERADM sec Sbh1p Sss1p Ssh1p Cdc48p Ubx2p Ufd1p Npl4p complex | 8 Ubiquitin_for_Transfer [cytoplasm] + YPL175W_GPI_G6_misf_G5 [endoplasmic reticulum] → 8 Ubiquitin [cytoplasm] + YPL175W_GPI_G6_misf_G6 [cytoplasm] | several | - | - | -
YPL175W_COPII_ERGL_sec_Sec13p_Sec31p_Sec16p_Sed4p_Sec5p_Sec17p_complex: YPL175W_GPI_G6_COPII_GPI_ERGLB_Sec13p_Sec31p_Sec16p_Sed4p_Sec5p_Sec17p COPII formation | YPL175W_GPI_G6_GPI_G1_COP [endoplasmic reticulum] → YPL175W_GPI_G6_GPI_G2_COP [cytoplasm] | several | - | - | -
YPL175W_COPII_ERGL_sec_Ypt1p_Uso1p_bug1p_Bet3p_Bet5p_Trs20p_Trs23p_Trs31p_Trs33p_complex: YPL175W_GPI_G6_COPII_GPI_ERGLB_Ypt1p_Uso1p_bug1p_Bet3p_Bet5p_Trs20p_Trs23p_Trs31p_Trs33p COPII fusion | H2O [cytoplasm] + GTP [cytoplasm] + YPL175W_GPI_G6_GPI_G2_COP [cytoplasm] → H+ [cytoplasm] + phosphate [cytoplasm] + GDP [cytoplasm] + YPL175W_GPI_G6 [Golgi] | several | - | - | -
YPL175W_GLER_COPI_formation_sec_Arf1p_Gea1p_Gea2p_Rer1p_Erd2p_Cop1p_Sec26p_Sec27p_Sec21p_Ret2p_Sec28p_Ret3p_complex: YPL175W GPI G6 mature GLER COPI formation Arf1p Gea1p Gea2p Rer1p Erd2p Cop1p Sec26p Sec27p Sec21p Ret2p Sec28p Ret3p | 2 H2O [cytoplasm] + 2 GTP [cytoplasm] + YPL175W_GPI_G6_mature [Golgi] → 2 H+ [cytoplasm] + 2 phosphate [cytoplasm] + 2 GDP [cytoplasm] + YPL175W_GPI_G6_mature_COPI_G1 [cytoplasm] | several | - | - | -
YPL175W_GLER_COPI_uncoating_and_fission_sec_Rer1p_Ret2p_Cop1p_Sec27p_Sec21p_Bet1p_complex: YPL175W GPI G6 mature GLER COPI uncoating and fission Rer1p Ret2p Cop1p Sec27p Sec21p Bet1p | YPL175W_GPI_G6_mature_COPI_G1 [cytoplasm] → YPL175W_mature [endoplasmic reticulum] | several | - | - | -
YPL175W_GLER3_Final_demand: YPL175W_GPI_G6_mature_GLER3_final demand | YPL175W_mature [endoplasmic reticulum] → YPL175W_folding [endoplasmic reticulum membrane] | several | - | - | -
YPL188W_importing_m: Importing YPL188W into m | YPL188W_peptide [cytoplasm] → YPL188W_peptide [mitochondrion] | several | - | - | -
YPL188W_subunit_export_m: export YPL188W subunit from m | YPL188W_subunit [mitochondrion] → YPL188W_subunit [cytoplasm] | several | - | - | -
YPL189W_co_translation_TC_sec_SPC_complex: YPL189W Signal peptidase | H2O [cytoplasm] + YPL189W_translocate_3 [cytoplasm] → YPL189W [endoplasmic reticulum] + YPL189W_sp [endoplasmic reticulum] | several | - | - | -
YPL189W_export_sp_to_c: YPL189W_export sp to cytosol | YPL189W_sp [endoplasmic reticulum] → YPL189W_sp [cytoplasm] | several | - | - | -
YPL189W_ERADM_sec_Sbh1p_Sss1p_Ssh1p_Cdc48p_Ubx2p_Ufd1p_Npl4p_complex | 8 Ubiquitin_for_Transfer [cytoplasm] + YPL189W_misf_G5 [endoplasmic reticulum] → 8 Ubiquitin [cytoplasm] + YPL189W_misf_G6 [cytoplasm] | several | - | - | -
YPL189W_COPII_ERGL_sec_Sec13p_Sec31p_Sec16p_Sed4p_Sec5p_Sec17p_complex: YPL189W_COPII_common_ERGLA_Sec12p_Sar1p_Sec23p_Sec24p_Erv29p COPII formation | YPL189W_COP_coated [endoplasmic reticulum] → YPL189W_COP_coated [cytoplasm] | several | - | - | -
YPL189W_COPII_ERGL_sec_Ypt1p_Uso1p_bug1p_Bet3p_Bet5p_Trs20p_Trs23p_Trs31p_Trs33p_complex: YPL189W_COPII_common_ERGLA_Ypt1p_Uso1p_bug1p_Bet3p_Bet5p_Trs20p_Trs23p_Trs31p_Trs33p COPII fusion | H2O [cytoplasm] + GTP [cytoplasm] + YPL189W_COP_coated [cytoplasm] → H+ [cytoplasm] + phosphate [cytoplasm] + GDP [cytoplasm] + YPL189W [Golgi] | several | - | - | -
YPL189W_GLER_COPI_formation_sec_Arf1p_Gea1p_Gea2p_Rer1p_Erd2p_Cop1p_Sec26p_Sec27p_Sec21p_Ret2p_Sec28p_Ret3p_complex: YPL189W mature GLER COPI formation Arf1p Gea1p Gea2p Rer1p Erd2p Cop1p Sec26p Sec27p Sec21p Ret2p Sec28p Ret3p | 2 H2O [cytoplasm] + 2 GTP [cytoplasm] + YPL189W_mature [Golgi] → 2 H+ [cytoplasm] + 2 phosphate [cytoplasm] + 2 GDP [cytoplasm] + YPL189W_mature_COPI_G1 [cytoplasm] | several | - | - | -
YPL189W_GLER_COPI_uncoating_and_fission_sec_Rer1p_Ret2p_Cop1p_Sec27p_Sec21p_Bet1p_complex: YPL189W mature GLER COPI uncoating and fission Rer1p Ret2p Cop1p Sec27p Sec21p Bet1p | YPL189W_mature_COPI_G1 [cytoplasm] → YPL189W_mature [endoplasmic reticulum] | several | - | - | -
YPL206C_importing_m: Importing YPL206C into m | YPL206C_peptide [cytoplasm] → YPL206C_peptide [mitochondrion] | several | - | - | -
YPL206C_subunit_export_m: export YPL206C subunit from m | YPL206C_subunit [mitochondrion] → YPL206C_subunit [cytoplasm] | several | - | - | -
YPL212C_importing_n: Importing YPL212C into n | YPL212C_peptide [cytoplasm] → YPL212C_peptide [nucleus] | several | - | - | -
YPL212C_subunit_export_n: export YPL212C subunit from n | YPL212C_subunit [nucleus] → YPL212C_subunit [cytoplasm] | several | - | - | -
YPL221W_co_translation_TC_sec_SPC_complex: YPL221W Signal peptidase | H2O [cytoplasm] + YPL221W_translocate_3 [cytoplasm] → YPL221W [endoplasmic reticulum] + YPL221W_sp [endoplasmic reticulum] | several | - | - | -
YPL221W_export_sp_to_c: YPL221W_export sp to cytosol | YPL221W_sp [endoplasmic reticulum] → YPL221W_sp [cytoplasm] | several | - | - | -
YPL221W_ERADM_sec_Sbh1p_Sss1p_Ssh1p_Cdc48p_Ubx2p_Ufd1p_Npl4p_complex: YPL221W M9 ERADM sec Sbh1p Sss1p Ssh1p Cdc48p Ubx2p Ufd1p Npl4p complex | 8 Ubiquitin_for_Transfer [cytoplasm] + YPL221W_M9_misf_G5 [endoplasmic reticulum] → 8 Ubiquitin [cytoplasm] + YPL221W_M9_misf_G6 [cytoplasm] | several | - | - | -
YPL221W_ERAD7A_sec_Dsk2p_Rad23p_Png1p_Uba1p_complex: YPL221W M9 ERAD sec Dsk2p Rad23p Png1p Uba1p complex | YPL221W_M9_misf_G6 [cytoplasm] → 4 N-acetyl-alpha-D-glucosamine 1-phosphate [cytoplasm] + 14 D-mannose [endoplasmic reticulum] + YPL221W_misfolding [cytoplasm] | several | - | - | -
YPL221W_COPII_ERGL_sec_Sec13p_Sec31p_Sec16p_Sed4p_Sec5p_Sec17p_complex: YPL221W_M8_COPII_common_ERGLA_Sec12p_Sar1p_Sec23p_Sec24p_Erv29p COPII formation | YPL221W_M8_COP_coated [endoplasmic reticulum] → YPL221W_M8_COP_coated [cytoplasm] | several | - | - | -
YPL221W_COPII_ERGL_sec_Ypt1p_Uso1p_bug1p_Bet3p_Bet5p_Trs20p_Trs23p_Trs31p_Trs33p_complex: YPL221W_M8_COPII_common_ERGLA_Ypt1p_Uso1p_bug1p_Bet3p_Bet5p_Trs20p_Trs23p_Trs31p_Trs33p COPII fusion | H2O [cytoplasm] + GTP [cytoplasm] + YPL221W_M8_COP_coated [cytoplasm] → H+ [cytoplasm] + phosphate [cytoplasm] + GDP [cytoplasm] + YPL221W_M8 [Golgi] | several | - | - | -
YPL221W_GLER_COPI_formation_sec_Arf1p_Gea1p_Gea2p_Rer1p_Erd2p_Cop1p_Sec26p_Sec27p_Sec21p_Ret2p_Sec28p_Ret3p_complex: YPL221W M8 GNG G4 mature GLER COPI formation Arf1p Gea1p Gea2p Rer1p Erd2p Cop1p Sec26p Sec27p Sec21p Ret2p Sec28p Ret3p | 2 H2O [cytoplasm] + 2 GTP [cytoplasm] + YPL221W_M8_GNG_G4_mature [Golgi] → 2 H+ [cytoplasm] + 2 phosphate [cytoplasm] + 2 GDP [cytoplasm] + YPL221W_M8_GNG_G4_mature_COPI_G1 [cytoplasm] | several | - | - | -
YPL221W_GLER_COPI_uncoating_and_fission_sec_Rer1p_Ret2p_Cop1p_Sec27p_Sec21p_Bet1p_complex: YPL221W M8 GNG G4 mature GLER COPI uncoating and fission Rer1p Ret2p Cop1p Sec27p Sec21p Bet1p | YPL221W_M8_GNG_G4_mature_COPI_G1 [cytoplasm] → YPL221W_mature [endoplasmic reticulum] | several | - | - | -
YPL221W_GLER3_Final_demand: YPL221W_M8_GNG_G4_mature_GLER3_final demand | YPL221W_mature [endoplasmic reticulum] → YPL221W_folding [endoplasmic reticulum membrane] | several | - | - | -
r_4695_1_complex_formation | YPL221W_folding [endoplasmic reticulum membrane] → r_4695_1_complex [cytoplasm] | several | - | - | -
YPL227C_co_translation_TC_sec_SPC_complex: YPL227C Signal peptidase | H2O [cytoplasm] + YPL227C_translocate_3 [cytoplasm] → YPL227C [endoplasmic reticulum] + YPL227C_sp [endoplasmic reticulum] | several | - | - | -
YPL227C_export_sp_to_c: YPL227C_export sp to cytosol | YPL227C_sp [endoplasmic reticulum] → YPL227C_sp [cytoplasm] | several | - | - | -
YPL227C_ERADM_sec_Sbh1p_Sss1p_Ssh1p_Cdc48p_Ubx2p_Ufd1p_Npl4p_complex: YPL227C M9 ERADM sec Sbh1p Sss1p Ssh1p Cdc48p Ubx2p Ufd1p Npl4p complex | 8 Ubiquitin_for_Transfer [cytoplasm] + YPL227C_M9_misf_G5 [endoplasmic reticulum] → 8 Ubiquitin [cytoplasm] + YPL227C_M9_misf_G6 [cytoplasm] | several | - | - | -
YPL227C_ERAD7A_sec_Dsk2p_Rad23p_Png1p_Uba1p_complex: YPL227C M9 ERAD sec Dsk2p Rad23p Png1p Uba1p complex | YPL227C_M9_misf_G6 [cytoplasm] → 4 N-acetyl-alpha-D-glucosamine 1-phosphate [cytoplasm] + 14 D-mannose [endoplasmic reticulum] + YPL227C_misfolding [cytoplasm] | several | - | - | -
YPL227C_COPII_ERGL_sec_Sec13p_Sec31p_Sec16p_Sed4p_Sec5p_Sec17p_complex: YPL227C_M8_COPII_common_ERGLA_Sec12p_Sar1p_Sec23p_Sec24p_Erv29p COPII formation | YPL227C_M8_COP_coated [endoplasmic reticulum] → YPL227C_M8_COP_coated [cytoplasm] | several | - | - | -
YPL227C_COPII_ERGL_sec_Ypt1p_Uso1p_bug1p_Bet3p_Bet5p_Trs20p_Trs23p_Trs31p_Trs33p_complex: YPL227C_M8_COPII_common_ERGLA_Ypt1p_Uso1p_bug1p_Bet3p_Bet5p_Trs20p_Trs23p_Trs31p_Trs33p COPII fusion | H2O [cytoplasm] + GTP [cytoplasm] + YPL227C_M8_COP_coated [cytoplasm] → H+ [cytoplasm] + phosphate [cytoplasm] + GDP [cytoplasm] + YPL227C_M8 [Golgi] | several | - | - | -
YPL227C_GLER_COPI_formation_sec_Arf1p_Gea1p_Gea2p_Rer1p_Erd2p_Cop1p_Sec26p_Sec27p_Sec21p_Ret2p_Sec28p_Ret3p_complex: YPL227C M8 GNG G4 mature GLER COPI formation Arf1p Gea1p Gea2p Rer1p Erd2p Cop1p Sec26p Sec27p Sec21p Ret2p Sec28p Ret3p | 2 H2O [cytoplasm] + 2 GTP [cytoplasm] + YPL227C_M8_GNG_G4_mature [Golgi] → 2 H+ [cytoplasm] + 2 phosphate [cytoplasm] + 2 GDP [cytoplasm] + YPL227C_M8_GNG_G4_mature_COPI_G1 [cytoplasm] | several | - | - | -
YPL227C_GLER_COPI_uncoating_and_fission_sec_Rer1p_Ret2p_Cop1p_Sec27p_Sec21p_Bet1p_complex: YPL227C M8 GNG G4 mature GLER COPI uncoating and fission Rer1p Ret2p Cop1p Sec27p Sec21p Bet1p | YPL227C_M8_GNG_G4_mature_COPI_G1 [cytoplasm] → YPL227C_mature [endoplasmic reticulum] | several | - | - | -
YPL227C_GLER3_Final_demand: YPL227C_M8_GNG_G4_mature_GLER3_final demand | YPL227C_mature [endoplasmic reticulum] → YPL227C_folding [endoplasmic reticulum membrane] | several | - | - | -
r_4328_fwd_complex_formation | YPL227C_folding [endoplasmic reticulum membrane] → r_4328_fwd_complex [cytoplasm] | several | - | - | -
r_4328_rvs_complex_formation | YPL227C_folding [endoplasmic reticulum membrane] → r_4328_rvs_complex [cytoplasm] | several | - | - | -
r_4686_complex_formation | YPL227C_folding [endoplasmic reticulum membrane] → r_4686_complex [cytoplasm] | several | - | - | -
YPL234C_co_translation_TC_sec_SPC_complex: YPL234C Signal peptidase | H2O [cytoplasm] + YPL234C_translocate_3 [cytoplasm] → YPL234C [endoplasmic reticulum] + YPL234C_sp [endoplasmic reticulum] | several | - | - | -
YPL234C_export_sp_to_c: YPL234C_export sp to cytosol | YPL234C_sp [endoplasmic reticulum] → YPL234C_sp [cytoplasm] | several | - | - | -
YPL234C_ERADL_sec_Sbh1p_Sss1p_Ssh1p_Cdc48p_Ubx2p_Ufd1p_Npl4p_complex: YPL234C_Survaliancecplx formation of misfoled protein_Yos9p_Hrd1p_Hrd3p | 8 Ubiquitin_for_Transfer [cytoplasm] + YPL234C_misf_G5 [endoplasmic reticulum] → 8 Ubiquitin [cytoplasm] + YPL234C_misf_G6 [cytoplasm] | several | - | - | -
YPL234C_COPII_ERGL_sec_Sec13p_Sec31p_Sec16p_Sed4p_Sec5p_Sec17p_complex: YPL234C_COPII_common_ERGLA_Sec12p_Sar1p_Sec23p_Sec24p_Erv29p COPII formation | YPL234C_COP_coated [endoplasmic reticulum] → YPL234C_COP_coated [cytoplasm] | several | - | - | -
YPL234C_COPII_ERGL_sec_Ypt1p_Uso1p_bug1p_Bet3p_Bet5p_Trs20p_Trs23p_Trs31p_Trs33p_complex: YPL234C_COPII_common_ERGLA_Ypt1p_Uso1p_bug1p_Bet3p_Bet5p_Trs20p_Trs23p_Trs31p_Trs33p COPII fusion | H2O [cytoplasm] + GTP [cytoplasm] + YPL234C_COP_coated [cytoplasm] → H+ [cytoplasm] + phosphate [cytoplasm] + GDP [cytoplasm] + YPL234C [Golgi] | several | - | - | -
YPL234C_LDSV_sec_Arf1p_Sec3p_Sec5p_Sec6p_Sec8p_Sec10p_Sec15p_Exo70p_Exo84p_Sec4p_Chc1p_Clc1p_complex: YPL234C mature LDSV Arf1p Sec3p Sec5p Sec6p Sec8p Sec10p Sec15p Exo70p Exo84p Sec4p Chc1p Clc1p | H2O [cytoplasm] + GTP [cytoplasm] + YPL234C_mature [Golgi] → H+ [cytoplasm] + phosphate [cytoplasm] + GDP [cytoplasm] + YPL234C_folding [cell envelope] | several | - | - | -
YPL244C_co_translation_TC_sec_SPC_complex: YPL244C Signal peptidase | H2O [cytoplasm] + YPL244C_translocate_3 [cytoplasm] → YPL244C [endoplasmic reticulum] + YPL244C_sp [endoplasmic reticulum] | several | - | - | -
YPL244C_export_sp_to_c: YPL244C_export sp to cytosol | YPL244C_sp [endoplasmic reticulum] → YPL244C_sp [cytoplasm] | several | - | - | -
YPL244C_ERADM_sec_Sbh1p_Sss1p_Ssh1p_Cdc48p_Ubx2p_Ufd1p_Npl4p_complex: YPL244C M9 ERADM sec Sbh1p Sss1p Ssh1p Cdc48p Ubx2p Ufd1p Npl4p complex | 8 Ubiquitin_for_Transfer [cytoplasm] + YPL244C_M9_misf_G5 [endoplasmic reticulum] → 8 Ubiquitin [cytoplasm] + YPL244C_M9_misf_G6 [cytoplasm] | several | - | - | -
YPL244C_ERAD7A_sec_Dsk2p_Rad23p_Png1p_Uba1p_complex: YPL244C M9 ERAD sec Dsk2p Rad23p Png1p Uba1p complex | YPL244C_M9_misf_G6 [cytoplasm] → 2 N-acetyl-alpha-D-glucosamine 1-phosphate [cytoplasm] + 7 D-mannose [endoplasmic reticulum] + YPL244C_misfolding [cytoplasm] | several | - | - | -
YPL244C_COPII_ERGL_sec_Sec13p_Sec31p_Sec16p_Sed4p_Sec5p_Sec17p_complex: YPL244C_M8_COPII_common_ERGLA_Sec12p_Sar1p_Sec23p_Sec24p_Erv29p COPII formation | YPL244C_M8_COP_coated [endoplasmic reticulum] → YPL244C_M8_COP_coated [cytoplasm] | several | - | - | -
YPL244C_COPII_ERGL_sec_Ypt1p_Uso1p_bug1p_Bet3p_Bet5p_Trs20p_Trs23p_Trs31p_Trs33p_complex: YPL244C_M8_COPII_common_ERGLA_Ypt1p_Uso1p_bug1p_Bet3p_Bet5p_Trs20p_Trs23p_Trs31p_Trs33p COPII fusion | H2O [cytoplasm] + GTP [cytoplasm] + YPL244C_M8_COP_coated [cytoplasm] → H+ [cytoplasm] + phosphate [cytoplasm] + GDP [cytoplasm] + YPL244C_M8 [Golgi] | several | - | - | -
YPL244C_GLER_COPI_formation_sec_Arf1p_Gea1p_Gea2p_Rer1p_Erd2p_Cop1p_Sec26p_Sec27p_Sec21p_Ret2p_Sec28p_Ret3p_complex: YPL244C M8 GNG G4 mature GLER COPI formation Arf1p Gea1p Gea2p Rer1p Erd2p Cop1p Sec26p Sec27p Sec21p Ret2p Sec28p Ret3p | 2 H2O [cytoplasm] + 2 GTP [cytoplasm] + YPL244C_M8_GNG_G4_mature [Golgi] → 2 H+ [cytoplasm] + 2 phosphate [cytoplasm] + 2 GDP [cytoplasm] + YPL244C_M8_GNG_G4_mature_COPI_G1 [cytoplasm] | several | - | - | -
YPL244C_GLER_COPI_uncoating_and_fission_sec_Rer1p_Ret2p_Cop1p_Sec27p_Sec21p_Bet1p_complex: YPL244C M8 GNG G4 mature GLER COPI uncoating and fission Rer1p Ret2p Cop1p Sec27p Sec21p Bet1p | YPL244C_M8_GNG_G4_mature_COPI_G1 [cytoplasm] → YPL244C_mature [endoplasmic reticulum] | several | - | - | -
YPL244C_GLER3_Final_demand: YPL244C_M8_GNG_G4_mature_GLER3_final demand | YPL244C_mature [endoplasmic reticulum] → YPL244C_folding [endoplasmic reticulum membrane] | several | - | - | -
r_1271_complex_formation | YPL244C_folding [endoplasmic reticulum membrane] → r_1271_complex [cytoplasm] | several | - | - | -
YPL252C_importing_m: Importing YPL252C into m | YPL252C_peptide [cytoplasm] → YPL252C_peptide [mitochondrion] | several | - | - | -
YPL252C_subunit_export_m: export YPL252C subunit from m | YPL252C_subunit [mitochondrion] → YPL252C_subunit [cytoplasm] | several | - | - | -
YPL265W_Post_translation_PSTA_sec_BIP_NEFS_complex | 15 H2O [cytoplasm] + 15 ATP [cytoplasm] + YPL265W_translocate_3 [cytoplasm] → 15 H+ [cytoplasm] + 15 phosphate [cytoplasm] + 15 ADP [cytoplasm] + YPL265W [endoplasmic reticulum] | several | - | - | -
YPL265W_ERADL_sec_Sbh1p_Sss1p_Ssh1p_Cdc48p_Ubx2p_Ufd1p_Npl4p_complex: YPL265W_Survaliancecplx formation of misfoled protein_Yos9p_Hrd1p_Hrd3p | 8 Ubiquitin_for_Transfer [cytoplasm] + YPL265W_misf_G5 [endoplasmic reticulum] → 8 Ubiquitin [cytoplasm] + YPL265W_misf_G6 [cytoplasm] | several | - | - | -
YPL265W_COPII_ERGL_sec_Sec13p_Sec31p_Sec16p_Sed4p_Sec5p_Sec17p_complex: YPL265W_COPII_common_ERGLA_Sec12p_Sar1p_Sec23p_Sec24p_Erv29p COPII formation | YPL265W_COP_coated [endoplasmic reticulum] → YPL265W_COP_coated [cytoplasm] | several | - | - | -
YPL265W_COPII_ERGL_sec_Ypt1p_Uso1p_bug1p_Bet3p_Bet5p_Trs20p_Trs23p_Trs31p_Trs33p_complex: YPL265W_COPII_common_ERGLA_Ypt1p_Uso1p_bug1p_Bet3p_Bet5p_Trs20p_Trs23p_Trs31p_Trs33p COPII fusion | H2O [cytoplasm] + GTP [cytoplasm] + YPL265W_COP_coated [cytoplasm] → H+ [cytoplasm] + phosphate [cytoplasm] + GDP [cytoplasm] + YPL265W [Golgi] | several | - | - | -
YPL265W_LDSV_sec_Arf1p_Sec3p_Sec5p_Sec6p_Sec8p_Sec10p_Sec15p_Exo70p_Exo84p_Sec4p_Chc1p_Clc1p_complex: YPL265W mature LDSV Arf1p Sec3p Sec5p Sec6p Sec8p Sec10p Sec15p Exo70p Exo84p Sec4p Chc1p Clc1p | H2O [cytoplasm] + GTP [cytoplasm] + YPL265W_mature [Golgi] → H+ [cytoplasm] + phosphate [cytoplasm] + GDP [cytoplasm] + YPL265W_folding [cell envelope] | several | - | - | -
r_1173_5_fwd_complex_formation | YPL265W_folding [cell envelope] → r_1173_5_fwd_complex [cytoplasm] | several | - | - | -
r_1173_5_rvs_complex_formation | YPL265W_folding [cell envelope] → r_1173_5_rvs_complex [cytoplasm] | several | - | - | -
r_1183_7_fwd_complex_formation | YPL265W_folding [cell envelope] → r_1183_7_fwd_complex [cytoplasm] | several | - | - | -
r_1183_7_rvs_complex_formation | YPL265W_folding [cell envelope] → r_1183_7_rvs_complex [cytoplasm] | several | - | - | -
r_1186_4_fwd_complex_formation | YPL265W_folding [cell envelope] → r_1186_4_fwd_complex [cytoplasm] | several | - | - | -
r_1186_4_rvs_complex_formation | YPL265W_folding [cell envelope] → r_1186_4_rvs_complex [cytoplasm] | several | - | - | -
r_1190_3_fwd_complex_formation | YPL265W_folding [cell envelope] → r_1190_3_fwd_complex [cytoplasm] | several | - | - | -
r_1190_3_rvs_complex_formation | YPL265W_folding [cell envelope] → r_1190_3_rvs_complex [cytoplasm] | several | - | - | -
r_1196_4_fwd_complex_formation | YPL265W_folding [cell envelope] → r_1196_4_fwd_complex [cytoplasm] | several | - | - | -
r_1196_4_rvs_complex_formation | YPL265W_folding [cell envelope] → r_1196_4_rvs_complex [cytoplasm] | several | - | - | -
r_1199_4_fwd_complex_formation | YPL265W_folding [cell envelope] → r_1199_4_fwd_complex [cytoplasm] | several | - | - | -
r_1199_4_rvs_complex_formation | YPL265W_folding [cell envelope] → r_1199_4_rvs_complex [cytoplasm] | several | - | - | -
r_1217_5_fwd_complex_formation | YPL265W_folding [cell envelope] → r_1217_5_fwd_complex [cytoplasm] | several | - | - | -
r_1217_5_rvs_complex_formation | YPL265W_folding [cell envelope] → r_1217_5_rvs_complex [cytoplasm] | several | - | - | -
YPL268W_importing_n: Importing YPL268W into n | YPL268W_peptide [cytoplasm] → YPL268W_peptide [nucleus] | several | - | - | -
YPL268W_subunit_export_n: export YPL268W subunit from n | YPL268W_subunit [nucleus] → YPL268W_subunit [cytoplasm] | several | - | - | -
YPL271W_importing_m: Importing YPL271W into m | YPL271W_peptide [cytoplasm] → YPL271W_peptide [mitochondrion] | several | - | - | -
YPL271W_subunit_export_m: export YPL271W subunit from m | YPL271W_subunit [mitochondrion] → YPL271W_subunit [cytoplasm] | several | - | - | -
YPL274W_Post_translation_PSTA_sec_BIP_NEFS_complex | 15 H2O [cytoplasm] + 15 ATP [cytoplasm] + YPL274W_translocate_3 [cytoplasm] → 15 H+ [cytoplasm] + 15 phosphate [cytoplasm] + 15 ADP [cytoplasm] + YPL274W [endoplasmic reticulum] | several | - | - | -
YPL274W_ERADL_sec_Sbh1p_Sss1p_Ssh1p_Cdc48p_Ubx2p_Ufd1p_Npl4p_complex: YPL274W_M9_Survaliancecplx formation of misfoled protein_Yos9p_Hrd1p_Hrd3p | 8 Ubiquitin_for_Transfer [cytoplasm] + YPL274W_M9_misf_G5 [endoplasmic reticulum] → 8 Ubiquitin [cytoplasm] + YPL274W_M9_misf_G6 [cytoplasm] | several | - | - | -
YPL274W_ERAD7A_sec_Dsk2p_Rad23p_Png1p_Uba1p_complex: YPL274W M9 ERAD sec Dsk2p Rad23p Png1p Uba1p complex | YPL274W_M9_misf_G6 [cytoplasm] → 4 N-acetyl-alpha-D-glucosamine 1-phosphate [cytoplasm] + 14 D-mannose [endoplasmic reticulum] + YPL274W_misfolding [cytoplasm] | several | - | - | -
YPL274W_COPII_ERGL_sec_Sec13p_Sec31p_Sec16p_Sed4p_Sec5p_Sec17p_complex: YPL274W_M8_COPII_common_ERGLA_Sec12p_Sar1p_Sec23p_Sec24p_Erv29p COPII formation | YPL274W_M8_COP_coated [endoplasmic reticulum] → YPL274W_M8_COP_coated [cytoplasm] | several | - | - | -
YPL274W_COPII_ERGL_sec_Ypt1p_Uso1p_bug1p_Bet3p_Bet5p_Trs20p_Trs23p_Trs31p_Trs33p_complex: YPL274W_M8_COPII_common_ERGLA_Ypt1p_Uso1p_bug1p_Bet3p_Bet5p_Trs20p_Trs23p_Trs31p_Trs33p COPII fusion | H2O [cytoplasm] + GTP [cytoplasm] + YPL274W_M8_COP_coated [cytoplasm] → H+ [cytoplasm] + phosphate [cytoplasm] + GDP [cytoplasm] + YPL274W_M8 [Golgi] | several | - | - | -
YPL274W_LDSV_sec_Arf1p_Sec3p_Sec5p_Sec6p_Sec8p_Sec10p_Sec15p_Exo70p_Exo84p_Sec4p_Chc1p_Clc1p_complex: YPL274W M8 GNG G4 mature LDSV Arf1p Sec3p Sec5p Sec6p Sec8p Sec10p Sec15p Exo70p Exo84p Sec4p Chc1p Clc1p | H2O [cytoplasm] + GTP [cytoplasm] + YPL274W_M8_GNG_G4_mature [Golgi] → H+ [cytoplasm] + phosphate [cytoplasm] + GDP [cytoplasm] + YPL274W_folding [cell envelope] | several | - | - | -
r_1255_complex_formation | YPL274W_folding [cell envelope] → r_1255_complex [cytoplasm] | several | - | - | -
r_1260_6_fwd_complex_formation | YPL274W_folding [cell envelope] → r_1260_6_fwd_complex [cytoplasm] | several | - | - | -
r_1260_6_rvs_complex_formation | YPL274W_folding [cell envelope] → r_1260_6_rvs_complex [cytoplasm] | several | - | - | -
YPR001W_importing_m: Importing YPR001W into m | YPR001W_peptide [cytoplasm] → YPR001W_peptide [mitochondrion] | several | - | - | -
YPR001W_subunit_export_m: export YPR001W subunit from m | YPR001W_subunit [mitochondrion] → YPR001W_subunit [cytoplasm] | several | - | - | -
YPR003C_Post_translation_PSTA_sec_BIP_NEFS_complex | 19 H2O [cytoplasm] + 19 ATP [cytoplasm] + YPR003C_translocate_3 [cytoplasm] → 19 H+ [cytoplasm] + 19 phosphate [cytoplasm] + 19 ADP [cytoplasm] + YPR003C [endoplasmic reticulum] | several | - | - | -
YPR003C_ERADM_sec_Sbh1p_Sss1p_Ssh1p_Cdc48p_Ubx2p_Ufd1p_Npl4p_complex | 8 Ubiquitin_for_Transfer [cytoplasm] + YPR003C_misf_G5 [endoplasmic reticulum] → 8 Ubiquitin [cytoplasm] + YPR003C_misf_G6 [cytoplasm] | several | - | - | -
YPR003C_COPII_ERGL_sec_Sec13p_Sec31p_Sec16p_Sed4p_Sec5p_Sec17p_complex: YPR003C_COPII_common_ERGLA_Sec12p_Sar1p_Sec23p_Sec24p_Erv29p COPII formation | YPR003C_COP_coated [endoplasmic reticulum] → YPR003C_COP_coated [cytoplasm] | several | - | - | -
YPR003C_COPII_ERGL_sec_Ypt1p_Uso1p_bug1p_Bet3p_Bet5p_Trs20p_Trs23p_Trs31p_Trs33p_complex: YPR003C_COPII_common_ERGLA_Ypt1p_Uso1p_bug1p_Bet3p_Bet5p_Trs20p_Trs23p_Trs31p_Trs33p COPII fusion | H2O [cytoplasm] + GTP [cytoplasm] + YPR003C_COP_coated [cytoplasm] → H+ [cytoplasm] + phosphate [cytoplasm] + GDP [cytoplasm] + YPR003C [Golgi] | several | - | - | -
YPR003C_GLER_COPI_formation_sec_Arf1p_Gea1p_Gea2p_Rer1p_Erd2p_Cop1p_Sec26p_Sec27p_Sec21p_Ret2p_Sec28p_Ret3p_complex: YPR003C mature GLER COPI formation Arf1p Gea1p Gea2p Rer1p Erd2p Cop1p Sec26p Sec27p Sec21p Ret2p Sec28p Ret3p | 2 H2O [cytoplasm] + 2 GTP [cytoplasm] + YPR003C_mature [Golgi] → 2 H+ [cytoplasm] + 2 phosphate [cytoplasm] + 2 GDP [cytoplasm] + YPR003C_mature_COPI_G1 [cytoplasm] | several | - | - | -
YPR003C_GLER_COPI_uncoating_and_fission_sec_Rer1p_Ret2p_Cop1p_Sec27p_Sec21p_Bet1p_complex: YPR003C mature GLER COPI uncoating and fission Rer1p Ret2p Cop1p Sec27p Sec21p Bet1p | YPR003C_mature_COPI_G1 [cytoplasm] → YPR003C_mature [endoplasmic reticulum] | several | - | - | -
YPR003C_GLER3_Final_demand: YPR003C_mature_GLER3_final demand | YPR003C_mature [endoplasmic reticulum] → YPR003C_folding [endoplasmic reticulum membrane] | several | - | - | -
r_4329_fwd_complex_formation | YPR003C_folding [endoplasmic reticulum membrane] → r_4329_fwd_complex [cytoplasm] | several | - | - | -
r_4329_rvs_complex_formation | YPR003C_folding [endoplasmic reticulum membrane] → r_4329_rvs_complex [cytoplasm] | several | - | - | -
YPR006C_importing_m: Importing YPR006C into m | YPR006C_peptide [cytoplasm] → YPR006C_peptide [mitochondrion] | several | - | - | -
YPR006C_subunit_export_m: export YPR006C subunit from m | YPR006C_subunit [mitochondrion] → YPR006C_subunit [cytoplasm] | several | - | - | -
YPR011C_importing_m: Importing YPR011C into m | YPR011C_peptide [cytoplasm] → YPR011C_peptide [mitochondrion] | several | - | - | -
YPR011C_subunit_export_m: export YPR011C subunit from m | YPR011C_subunit [mitochondrion] → YPR011C_subunit [cytoplasm] | several | - | - | -
YPR020W_importing_m: Importing YPR020W into m | YPR020W_peptide [cytoplasm] → YPR020W_peptide [mitochondrion] | several | - | - | -
YPR020W_subunit_export_m: export YPR020W subunit from m | YPR020W_subunit [mitochondrion] → YPR020W_subunit [cytoplasm] | several | - | - | -
YPR021C_importing_m: Importing YPR021C into m | YPR021C_peptide [cytoplasm] → YPR021C_peptide [mitochondrion] | several | - | - | -
YPR021C_subunit_export_m: export YPR021C subunit from m | YPR021C_subunit [mitochondrion] → YPR021C_subunit [cytoplasm] | several | - | - | -
YPR026W_co_translation_TC_sec_SPC_complex: YPR026W Signal peptidase | H2O [cytoplasm] + YPR026W_translocate_3 [cytoplasm] → YPR026W [endoplasmic reticulum] + YPR026W_sp [endoplasmic reticulum] | several | - | - | -
YPR026W_export_sp_to_c: YPR026W_export sp to cytosol | YPR026W_sp [endoplasmic reticulum] → YPR026W_sp [cytoplasm] | several | - | - | -
YPR026W_ERADL_sec_Sbh1p_Sss1p_Ssh1p_Cdc48p_Ubx2p_Ufd1p_Npl4p_complex: YPR026W_M9_Survaliancecplx formation of misfoled protein_Yos9p_Hrd1p_Hrd3p | 8 Ubiquitin_for_Transfer [cytoplasm] + YPR026W_M9_misf_G5 [endoplasmic reticulum] → 8 Ubiquitin [cytoplasm] + YPR026W_M9_misf_G6 [cytoplasm] | several | - | - | -
YPR026W_ERAD7A_sec_Dsk2p_Rad23p_Png1p_Uba1p_complex: YPR026W M9 ERAD sec Dsk2p Rad23p Png1p Uba1p complex | YPR026W_M9_misf_G6 [cytoplasm] → 56 N-acetyl-alpha-D-glucosamine 1-phosphate [cytoplasm] + 196 D-mannose [endoplasmic reticulum] + YPR026W_misfolding [cytoplasm] | several | - | - | -
YPR026W_COPII_ERGL_sec_Sec13p_Sec31p_Sec16p_Sed4p_Sec5p_Sec17p_complex: YPR026W_M8_COPII_common_ERGLA_Sec12p_Sar1p_Sec23p_Sec24p_Erv29p COPII formation | YPR026W_M8_COP_coated [endoplasmic reticulum] → YPR026W_M8_COP_coated [cytoplasm] | several | - | - | -
YPR026W_COPII_ERGL_sec_Ypt1p_Uso1p_bug1p_Bet3p_Bet5p_Trs20p_Trs23p_Trs31p_Trs33p_complex: YPR026W_M8_COPII_common_ERGLA_Ypt1p_Uso1p_bug1p_Bet3p_Bet5p_Trs20p_Trs23p_Trs31p_Trs33p COPII fusion | H2O [cytoplasm] + GTP [cytoplasm] + YPR026W_M8_COP_coated [cytoplasm] → H+ [cytoplasm] + phosphate [cytoplasm] + GDP [cytoplasm] + YPR026W_M8 [Golgi] | several | - | - | -
YPR026W_LDSV_sec_Arf1p_Sec3p_Sec5p_Sec6p_Sec8p_Sec10p_Sec15p_Exo70p_Exo84p_Sec4p_Chc1p_Clc1p_complex: YPR026W M8 GNG G4 mature LDSV Arf1p Sec3p Sec5p Sec6p Sec8p Sec10p Sec15p Exo70p Exo84p Sec4p Chc1p Clc1p | H2O [cytoplasm] + GTP [cytoplasm] + YPR026W_M8_GNG_G4_mature [Golgi] → H+ [cytoplasm] + phosphate [cytoplasm] + GDP [cytoplasm] + YPR026W_folding [cell envelope] | several | - | - | -
r_0193_1_complex_formation | YPR026W_folding [cell envelope] → r_0193_1_complex [cytoplasm] | several | - | - | -
YPR036W_Post_translation_PSTA_sec_BIP_NEFS_complex | 12 H2O [cytoplasm] + 12 ATP [cytoplasm] + YPR036W_translocate_3 [cytoplasm] → 12 H+ [cytoplasm] + 12 phosphate [cytoplasm] + 12 ADP [cytoplasm] + YPR036W [endoplasmic reticulum] | several | - | - | -
YPR036W_ERADL_sec_Sbh1p_Sss1p_Ssh1p_Cdc48p_Ubx2p_Ufd1p_Npl4p_complex: YPR036W_Survaliancecplx formation of misfoled protein_Yos9p_Hrd1p_Hrd3p | 8 Ubiquitin_for_Transfer [cytoplasm] + YPR036W_misf_G5 [endoplasmic reticulum] → 8 Ubiquitin [cytoplasm] + YPR036W_misf_G6 [cytoplasm] | several | - | - | -
YPR036W_COPII_ERGL_sec_Sec13p_Sec31p_Sec16p_Sed4p_Sec5p_Sec17p_complex: YPR036W_COPII_common_ERGLA_Sec12p_Sar1p_Sec23p_Sec24p_Erv29p COPII formation | YPR036W_COP_coated [endoplasmic reticulum] → YPR036W_COP_coated [cytoplasm] | several | - | - | -
YPR036W_COPII_ERGL_sec_Ypt1p_Uso1p_bug1p_Bet3p_Bet5p_Trs20p_Trs23p_Trs31p_Trs33p_complex: YPR036W_COPII_common_ERGLA_Ypt1p_Uso1p_bug1p_Bet3p_Bet5p_Trs20p_Trs23p_Trs31p_Trs33p COPII fusion | H2O [cytoplasm] + GTP [cytoplasm] + YPR036W_COP_coated [cytoplasm] → H+ [cytoplasm] + phosphate [cytoplasm] + GDP [cytoplasm] + YPR036W [Golgi] | several | - | - | -
YPR036W_ALPtransport_sec_Apl6p_Aps3p_Apm3p_Apl5p_Vam3p_Clc1p_Chc1p_Arf1p_Swa2p_Vps1p_complex: YPR036W_mature_Direct vacuol transit pathway_Apl6p_Aps3p_Apm3p_Apl5p_Vam3p_Clc1p_Chc1p_Arf1p_Swa2p_Vps1p | 4 H2O [cytoplasm] + 4 GTP [cytoplasm] + YPR036W_mature [Golgi] → 4 H+ [cytoplasm] + 4 phosphate [cytoplasm] + 4 GDP [cytoplasm] + YPR036W_folding [vacuolar membrane] | several | - | - | -
YPR047W_importing_m: Importing YPR047W into m | YPR047W_peptide [cytoplasm] → YPR047W_peptide [mitochondrion] | several | - | - | -
YPR047W_subunit_export_m: export YPR047W subunit from m | YPR047W_subunit [mitochondrion] → YPR047W_subunit [cytoplasm] | several | - | - | -
YPR058W_importing_m: Importing YPR058W into m | YPR058W_peptide [cytoplasm] → YPR058W_peptide [mitochondrion] | several | - | - | -
YPR058W_subunit_export_m: export YPR058W subunit from m | YPR058W_subunit [mitochondrion] → YPR058W_subunit [cytoplasm] | several | - | - | -
YPR060C_importing_n: Importing YPR060C into n | YPR060C_peptide [cytoplasm] → YPR060C_peptide [nucleus] | several | - | - | -
YPR060C_subunit_export_n: export YPR060C subunit from n | YPR060C_subunit [nucleus] → YPR060C_subunit [cytoplasm] | several | - | - | -
YPR062W_importing_n: Importing YPR062W into n | YPR062W_peptide [cytoplasm] → YPR062W_peptide [nucleus] | several | - | - | -
YPR062W_subunit_export_n: export YPR062W subunit from n | YPR062W_subunit [nucleus] → YPR062W_subunit [cytoplasm] | several | - | - | -
YPR069C_importing_n: Importing YPR069C into n | YPR069C_peptide [cytoplasm] → YPR069C_peptide [nucleus] | several | - | - | -
YPR069C_subunit_export_n: export YPR069C subunit from n | YPR069C_subunit [nucleus] → YPR069C_subunit [cytoplasm] | several | - | - | -
YPR113W_importing_m: Importing YPR113W into m | YPR113W_peptide [cytoplasm] → YPR113W_peptide [mitochondrion] | several | - | - | -
YPR113W_subunit_export_m: export YPR113W subunit from m | YPR113W_subunit [mitochondrion] → YPR113W_subunit [cytoplasm] | several | - | - | -
YPR121W_co_translation_TC_sec_SPC_complex: YPR121W Signal peptidase | H2O [cytoplasm] + YPR121W_translocate_3 [cytoplasm] → YPR121W [endoplasmic reticulum] + YPR121W_sp [endoplasmic reticulum] | several | - | - | -